Pathway: Glycerolipid metabolism - Enterococcus faecalis Symbioflor 1
KEGG pathway efs00561
Organism: Enterococcus faecalis Symbioflor 1 (Prokaryotes > Bacteria > Bacilli > Enterococcus)
Derived from the reference map by orthology, which does not show that the pathway is active here.
Class: Metabolism > Lipid metabolism

Reactions
1-Acyl-sn-glycerol 3-phosphate => Phosphatidate. Phosphatidate + CoA <=> 1-Acyl-sn-glycerol 3-phosphate + Acyl-CoA (R02241, EC 2.3.1.51). Catalysed by 1-acyl-sn-glycerol-3-phosphate acyltransferase: plsC (EFS1_2161).
Glycerol => sn-Glycerol 3-phosphate. ATP + Glycerol <=> ADP + sn-Glycerol 3-phosphate (R00847, EC 2.7.1.30). Catalysed by glycerol kinase: glpK (EFS1_1655).
Acyl phosphate + sn-Glycerol 3-phosphate => 1-Acyl-sn-glycerol 3-phosphate. Acyl phosphate + sn-Glycerol 3-phosphate <=> 1-Acyl-sn-glycerol 3-phosphate + Orthophosphate (R12241, EC 2.3.1.275). Catalysed by acyl phosphate:glycerol-3-phosphate acyltransferase: EFS1_1399.
1,2-Diacyl-sn-glycerol => Phosphatidate. ATP + 1,2-Diacyl-sn-glycerol <=> ADP + Phosphatidate (R02240, EC 2.7.1.107). Catalysed by diacylglycerol kinase (ATP): EFS1_0573.
Diglucosyldiacylglycerol => Glycerophosphoglycoglycerolipid. Phosphatidylglycerol + Diglucosyldiacylglycerol <=> 1,2-Diacyl-sn-glycerol + Glycerophosphoglycoglycerolipid (R05081, EC 2.7.8.20). Catalysed by lipoteichoic acid synthase: EFS1_1084.
1,2-Diacyl-sn-glycerol => 1,2-Diacyl-3-alpha-D-glucosyl-sn-glycerol. UDP-glucose + 1,2-Diacyl-sn-glycerol <=> UDP + 1,2-Diacyl-3-alpha-D-glucosyl-sn-glycerol (R10850, EC 2.4.1.337). Catalysed by 1,2-diacylglycerol 3-alpha-glucosyltransferase: EFS1_2298.
1,2-Diacyl-3-alpha-D-glucosyl-sn-glycerol => alpha-Kojibiosyldiacylglycerol. UDP-glucose + 1,2-Diacyl-3-alpha-D-glucosyl-sn-glycerol <=> UDP + alpha-Kojibiosyldiacylglycerol (R05164, EC 2.4.1.208). Catalysed by 1,2-diacylglycerol-3-alpha-glucose alpha-1,2-glucosyltransferase: EFS1_2299.
alpha-Kojibiosyldiacylglycerol => Glycerophosphoglycoglycerolipid. Phosphatidylglycerol + alpha-Kojibiosyldiacylglycerol <=> 1,2-Diacyl-sn-glycerol + Glycerophosphoglycoglycerolipid (R10849, EC 2.7.8.20). Catalysed by lipoteichoic acid synthase: EFS1_1084.
Glycerol <=> Glycerone. Glycerol + NAD+ <=> Glycerone + NADH + H+ (R01034, EC 1.1.1.6). Catalysed by glycerol dehydrogenase: gldA (EFS1_1178).
Glycerone => Glycerone phosphate. Phosphoenolpyruvate + Glycerone <=> Pyruvate + Glycerone phosphate (R01012, EC 2.7.1.121). Catalysed by phosphoenolpyruvate---glycerone phosphotransferase subunit DhaK: dhaK (EFS1_1180); phosphoenolpyruvate---glycerone phosphotransferase subunit DhaL: dhaL (EFS1_1181); phosphoenolpyruvate---glycerone phosphotransferase subunit DhaM: EFS1_1179.
D-Glyceraldehyde <=> D-Glycerate. D-Glyceraldehyde + NAD+ + H2O <=> D-Glycerate + NADH + H+ (R01752, EC 1.2.1.3). Catalysed by aldehyde dehydrogenase (NAD+): EFS1_0194.
D-Glycerate => 2-Phospho-D-glycerate. D-Glycerate + ATP <=> 2-Phospho-D-glycerate + ADP (R08572, EC 2.7.1.165). Catalysed by glycerate 2-kinase: glxK (EFS1_2117).
Acyl-[acyl-carrier protein] => Acyl phosphate. Acyl-[acyl-carrier protein] + Orthophosphate <=> Acyl phosphate + Acyl-carrier protein (R12240, EC 2.3.1.274). Catalysed by phosphate acyltransferase: plsX (EFS1_2536).
